lysine synthesis in Arabidopsis thaliana
Subsystem of Arnold2014_fum2_Cntl_Loopless_Rmax (HAHerrmann/FluxSamplingCol0Fum2), a genome-scale metabolic model of Arabidopsis thaliana. It holds 7 reactions and 11 genes.

1. Asp-SeA dehydrogenase (Asp-SeADH_h), EC 1.2.1.11
   NADPH + H+, proton + Aspartyl-4-phosphate -> Orthophosphate + Aspartate 4-semialdehyde + NADP+  (chloroplast)
   Genes: 2*(AT1G14810)

2. DHD synthase (DHDS_h), EC 4.2.1.52
   Pyruvate + Aspartate 4-semialdehyde -> 2,3-Dihydrodipicolinate + H+, proton + 2 H2O, water  (chloroplast)
   Genes: DHDPS2 [AT2G45440] or DHDPS1 [AT3G60880] Closed in the default model.

3. DHD reductase (DHDRNAD_h), EC 1.3.1.26, 1.17.1.8
   NADH + 2,3-Dihydrodipicolinate + H+, proton -> 2,3,4,5-Tetrahydrodipicolinate + NAD+  (chloroplast)
   Genes: CRR1 [AT5G52100] or AT3G59890 or AT2G44040 Closed in the default model.

4. DAP aminotransferase (DAPAT_h), EC 2.6.1.83
   2,3,4,5-Tetrahydrodipicolinate + H+, proton + Glutamate + H2O, water -> Diaminopimelate + alpha-Ketoglutarate, 2-Oxoglutarate  (chloroplast)
   Genes: 2*(AGD2 [AT4G33680]) Closed in the default model.

5. DAP epimerase (DAPE_h), EC 5.1.1.7
   Diaminopimelate -> meso-Diaminopimelate  (chloroplast)
   Genes: AT3G53580 Closed in the default model.

6. DAP decarboxylase (DAPDC_h), EC 4.1.1.20
   meso-Diaminopimelate + H+, proton -> Lysine + CO2, carbon dioxide  (chloroplast)
   Genes: AT3G14390 or AT5G11880 Closed in the default model.

7. DHD reductase (DHDRNADP_h), EC 1.3.1.26, 1.17.1.8
   2,3-Dihydrodipicolinate + NADPH + H+, proton -> 2,3,4,5-Tetrahydrodipicolinate + NADP+  (chloroplast)
   Genes: CRR1 [AT5G52100] or AT3G59890 or AT2G44040 Closed in the default model.

Genes: 2*, AT1G14810, DHDPS2, DHDPS1, CRR1, AT3G59890, AT2G44040, AGD2, AT3G53580, AT3G14390, AT5G11880